One subsystem of Ec_iJR904 (JFYamagishi/yamagishi-hatakeyama-2023), a genome-scale metabolic model of Escherichia coli str. K-12 substr. MG1655: 10 reactions and 11 genes.

1. alanine racemase, EC 5.1.1.1
   L Alanine ⇌ D Alanine  (cytosol)
   Genes: alr [b4053]

2. D Amino acid dehydrogenase, EC 1.4.99.1
   D Alanine + Flavin adenine dinucleotide oxidized + H2O → Flavin adenine dinucleotide reduced + Ammonium + Pyruvate  (cytosol)
   Genes: dadA [b1189]

3. L alanine transaminase, EC 2.6.1.2
   2 Oxoglutarate + L Alanine ⇌ L Glutamate + Pyruvate  (cytosol)

4. aspartate transaminase, EC 2.6.1.1
   2 Oxoglutarate + L Aspartate ⇌ L Glutamate + Oxaloacetate  (cytosol)
   Genes: aspC [b0928]

5. alanine racemase irreversible, EC 5.1.1.1
   L Alanine → D Alanine  (cytosol)
   Genes: dadX [b1190]

6. Valine pyruvate aminotransferase, EC 2.6.1.66
   3 Methyl 2 oxobutanoate + L Alanine → Pyruvate + L Valine  (cytosol)
   Genes: avtA [b3572]

7. L asparaginase, EC 3.5.1.1
   L Asparagine + H2O → L Aspartate + Ammonium  (cytosol)
   Genes: ansA [b1767] or ansB [b2957] or iaaA [b0828]

8. asparagine synthase glutamine hydrolysing, EC 6.3.5.4
   L Aspartate + ATP + L Glutamine + H2O → AMP + L Asparagine + L Glutamate + H + Diphosphate  (cytosol)
   Genes: asnB [b0674]

9. asparagine synthetase, EC 6.3.1.1
   L Aspartate + ATP + Ammonium → AMP + L Asparagine + H + Diphosphate  (cytosol)
   Genes: asnA [b3744]

10. L aspartase, EC 4.3.1.1
   L Aspartate → Fumarate + Ammonium  (cytosol)
   Genes: aspA [b4139]

Genes: alr, dadX, ansA, ansB, iaaA, asnB, asnA, aspA, aspC, dadA, avtA

Subsystem: Alanine and Aspartate Metabolism